Glutamate metabolism in Escherichia coli P0299438 2
Subsystem of AGORA2 Escherichia coli P0299438 2, a genome-scale metabolic model of Escherichia coli P0299438 2, version 2.01. It holds 10 reactions and 16 genes.

1. glutamate racemase (GLUR), EC 5.1.1.3
   D-Glutamate <-> L-glutamate  (cytosol)
   Genes: 1116152.3.4138.peg

2. 4-aminobutyrate transaminase (ABTAr), EC 2.6.1.19
   4-Aminobutanoate + 2-Oxoglutarate <-> L-glutamate + Succinic semialdehyde  (cytosol)
   Genes: ECP02994382_RS02235 or ECP02994382_RS14075

3. L-Alanine Transaminase (ALATA_L), EC 2.6.1.2
   2-Oxoglutarate + L-alanine <-> L-glutamate + Pyruvate  (cytosol)
   Genes: 1116152.3.2339.peg

4. Glutamine Synthetase (GLNS), EC 6.3.1.2
   ATP + L-glutamate + Ammonium -> ADP + L-glutamine + proton + hydrogenphosphate  (cytosol)
   Genes: 1116152.3.4032_18.peg

5. glutaminase (GLUN), EC 1.4.1.13, 1.4.7.1, 3.5.1.2, 3.5.1.38, 4.3.3.6, 6.3.4.2, 6.3.5.2, 6.3.5.4, 6.3.5.5
   L-glutamine + Water -> L-glutamate + Ammonium  (cytosol)
   Genes: 1116152.3.1306.peg or 1116152.3.1387.peg

6. Glutamate Decarboxylase (GLUDC), EC 4.1.1.15
   L-glutamate + proton -> 4-Aminobutanoate + Carbon dioxide  (cytosol)
   Genes: ECP02994382_RS18375 or ECP02994382_RS06930

7. L-Glutamate:NADP+ oxidoreductase (transaminating) (GLUOX), EC 1.4.1.13
   2 L-glutamate + Nicotinamide adenine dinucleotide phosphate <-> 2-Oxoglutarate + L-glutamine + proton + Nicotinamide adenine dinucleotide phosphate - reduced  (cytosol)
   Genes: ECP02994382_RS16815 and (ECP02994382_RS13970 or ECP02994382_RS16820)

8. glutamate synthase (NADH2) (GLUSx), EC 1.4.1.13
   2-Oxoglutarate + L-glutamine + proton + Nicotinamide adenine dinucleotide - reduced -> 2 L-glutamate + Nicotinamide adenine dinucleotide  (cytosol)
   Genes: 1116152.3.2507_2.peg or 1116152.3.3313_1.peg or 1116152.3.3314_2.peg

9. 1-pyrroline-5-carboxylate dehydrogenase (P5CD), EC 1.5.1.12
   1-Pyrroline-5-carboxylate + 2 Water + Nicotinamide adenine dinucleotide -> L-glutamate + proton + Nicotinamide adenine dinucleotide - reduced  (cytosol)
   Genes: ECP02994382_RS04145

10. 1-pyrroline-5-carboxylate dehydrogenase (PUTA3), EC 1.5.1.12
   L-Glutamate 5-semialdehyde + Water + Nicotinamide adenine dinucleotide -> L-glutamate + 2 proton + Nicotinamide adenine dinucleotide - reduced  (cytosol)
   Genes: ECP02994382_RS04145

Genes: ECP02994382_RS02235, ECP02994382_RS14075, 1116152.3.2339.peg, 1116152.3.4032_18.peg, ECP02994382_RS18375, ECP02994382_RS06930, 1116152.3.1306.peg, 1116152.3.1387.peg, ECP02994382_RS16815, ECP02994382_RS13970, ECP02994382_RS16820, 1116152.3.4138.peg, 1116152.3.2507_2.peg, 1116152.3.3313_1.peg, 1116152.3.3314_2.peg, ECP02994382_RS04145